Path2Models BMID000000141214: Glyoxylate and dicarboxylate metabolism
Organism: Amoebophilus asiaticus (strain 5a2)
4 reactions and 3 genes.
The model assigns no subsystems; reactions are grouped by the KEGG pathway of their KEGG reaction, so a group may be only a fragment of its pathway. Arrows are two-way because the pipeline did not curate directions.

1. (3R)-3-Hydroxybutanoyl-CoA hydro-lyase, EC 1.1.1.36, 4.2.1.55
   H2O + crotonoyl-CoA(4-) ⇌ (R)-3-hydroxybutanoyl-CoA(4-)  (intracellular)
   Genes: Aasi_0328

2. (S)-malate:NAD+ oxidoreductase, EC 1.1.1.299, 1.1.1.37, 1.1.1.38
   H(+) + NADH(2-) + oxaloacetate ⇌ NAD(+) + (S)-malate  (intracellular)

3. 5,10-Methylenetetrahydrofolate:glycine hydroxymethyltransferase, EC 2.1.2.1
   (6R)-5,10-methylenetetrahydrofolate + H2O + glycine ⇌ L-serine + (6S)-5,6,7,8-tetrahydrofolate  (intracellular)
   Genes: Aasi_0275 or MetaCyc_GKEN_289_MONOMER

4. L-Serine:glyoxylate aminotransferase, EC 2.6.1.45
   L-serine + glyoxylate ⇌ glycine + 3-hydroxypyruvate  (intracellular)
   Genes: Aasi_0275